Pathway: Pyruvate metabolism - Escherichia coli O157:H7 Xuzhou21 (EHEC)
KEGG pathway elx00620
Organism: Escherichia coli O157:H7 Xuzhou21 (EHEC) (Prokaryotes > Bacteria > Enterobacteria > Escherichia)
Projected from a reference pathway through KEGG orthologs, so not all of it need apply to this organism.
Class: Metabolism > Carbohydrate metabolism

Pyruvate oxidation, pyruvate => acetyl-CoA (module M00307, complete in this genome):
1) Pyruvate + Thiamin diphosphate => 2-(alpha-Hydroxyethyl)thiamine diphosphate. Pyruvate + Thiamin diphosphate <=> 2-(alpha-Hydroxyethyl)thiamine diphosphate + CO2 (R00014, EC 1.2.4.1). Catalysed by pyruvate dehydrogenase E1 component: aceE (CDCO157_0116).
2) 2-(alpha-Hydroxyethyl)thiamine diphosphate + Enzyme N6-(lipoyl)lysine <=> [Dihydrolipoyllysine-residue acetyltransferase] S-acetyldihydrolipoyllysine + Thiamin diphosphate (R03270, EC 1.2.4.1). Catalysed by pyruvate dehydrogenase E1 component: aceE.
3) [Dihydrolipoyllysine-residue acetyltransferase] S-acetyldihydrolipoyllysine <=> Acetyl-CoA + Enzyme N6-(dihydrolipoyl)lysine. Acetyl-CoA + Enzyme N6-(dihydrolipoyl)lysine <=> CoA + [Dihydrolipoyllysine-residue acetyltransferase] S-acetyldihydrolipoyllysine (R02569, EC 2.3.1.12). Catalysed by pyruvate dehydrogenase E2 component (dihydrolipoyllysine-residue acetyltransferase): aceF (CDCO157_0117).
* Alternative to steps 1-3: Pyruvate => Acetyl-CoA. Pyruvate + CoA + NAD+ <=> Acetyl-CoA + CO2 + NADH + H+ (R00209, EC 1.2.1.104). Catalysed by pyruvate dehydrogenase E1 component: aceE; dihydrolipoyl dehydrogenase: lpdA (CDCO157_0118); pyruvate dehydrogenase E2 component (dihydrolipoyllysine-residue acetyltransferase): aceF. Alternatively: 2 Reduced ferredoxin + Acetyl-CoA + CO2 + 2 H+ <=> 2 Oxidized ferredoxin + Pyruvate + CoA (R01196, EC 1.2.7.1). Catalysed by pyruvate-ferredoxin/flavodoxin oxidoreductase: CDCO157_1843. Alternatively: Pyruvate + CoA + Oxidized flavodoxin <=> Acetyl-CoA + CO2 + Reduced flavodoxin (R10866, EC 1.2.8.1). Catalysed by pyruvate-ferredoxin/flavodoxin oxidoreductase: CDCO157_1843.
4) Enzyme N6-(dihydrolipoyl)lysine <=> Enzyme N6-(lipoyl)lysine. Enzyme N6-(dihydrolipoyl)lysine + NAD+ <=> Enzyme N6-(lipoyl)lysine + NADH + H+ (R07618, EC 1.8.1.4). Catalysed by dihydrolipoyl dehydrogenase: lpdA.

Phosphate acetyltransferase-acetate kinase pathway, acetyl-CoA => acetate (module M00579, complete in this genome):
1) Acetyl-CoA <=> Acetyl phosphate. Acetyl-CoA + Orthophosphate <=> CoA + Acetyl phosphate (R00230, EC 2.3.1.8). Catalysed by phosphotransacetylase: eutD (CDCO157_3085); phosphate acetyltransferase: CDCO157_2945.
2) Acetyl phosphate <=> Acetate. ATP + Acetate <=> ADP + Acetyl phosphate (R00315, EC 2.7.2.1). Catalysed by acetate kinase: CDCO157_2944.

Further reactions:
* (S)-Malate <=> Pyruvate + CO2. (S)-Malate + NADP+ <=> Pyruvate + CO2 + NADPH + H+ (R00216, EC 1.1.1.40). Catalysed by malate dehydrogenase (oxaloacetate-decarboxylating)(NADP+): CDCO157_3090.
* Oxaloacetate <=> (S)-Malate. (S)-Malate + NAD+ <=> Oxaloacetate + NADH + H+ (R00342, EC 1.1.1.37). Catalysed by malate dehydrogenase: CDCO157_3850.
* Phosphoenolpyruvate => Pyruvate. ATP + Pyruvate <=> ADP + Phosphoenolpyruvate (R00200, EC 2.7.1.40). Catalysed by pyruvate kinase: CDCO157_2217, CDCO157_2399.
* Acetyl phosphate => Acetate. Acetyl phosphate + H2O <=> Acetate + Orthophosphate (R00317, EC 3.6.1.7). Catalysed by acylphosphatase: CDCO157_1026.
* Acetyl-CoA + Formate <=> Pyruvate. Acetyl-CoA + Formate <=> CoA + Pyruvate (R00212, EC 2.3.1.54). Catalysed by formate C-acetyltransferase: CDCO157_0962, CDCO157_3735.
* Acetate <=> Acetyl adenylate. ATP + Acetate <=> Diphosphate + Acetyl adenylate (R00316, EC 6.2.1.1). Catalysed by acetyl-CoA synthetase: CDCO157_4735.
* Acetyl adenylate <=> Acetyl-CoA. Acetyl adenylate + CoA <=> AMP + Acetyl-CoA (R00236, EC 6.2.1.1). Catalysed by acetyl-CoA synthetase: CDCO157_4735.
* (S)-Malate <=> Pyruvate. (S)-Malate + NAD+ <=> Pyruvate + CO2 + NADH + H+ (R00214, EC 1.1.1.38). Catalysed by malate dehydrogenase (oxaloacetate-decarboxylating): CDCO157_1927.
* Pyruvate => Acetate. Pyruvate + Ubiquinone + H2O <=> Acetate + Ubiquinol + CO2 (R03145, EC 1.2.5.1). Catalysed by pyruvate dehydrogenase (quinone): CDCO157_0933.
* Acetyl-CoA => Malonyl-CoA. ATP + Acetyl-CoA + HCO3- <=> ADP + Orthophosphate + Malonyl-CoA (R00742, EC 6.4.1.2). Catalysed by acetyl-CoA carboxylase, biotin carboxylase subunit: CDCO157_3868; acetyl-CoA carboxylase carboxyl transferase subunit alpha: CDCO157_0185; acetyl-CoA carboxylase carboxyl transferase subunit beta: CDCO157_2964; acetyl-CoA carboxylase biotin carboxyl carrier protein: CDCO157_3867.
* Pyruvate <=> (R)-Lactate. (R)-Lactate + Quinone <=> Pyruvate + Hydroquinone (R11591, EC 1.1.5.12). Catalysed by D-lactate dehydrogenase (quinone): CDCO157_2783.
* (R)-Lactate <=> Pyruvate. (R)-Lactate + NAD+ <=> Pyruvate + NADH + H+ (R00704, EC 1.1.1.28). Catalysed by D-lactate dehydrogenase (quinone): CDCO157_2783; D-lactate dehydrogenase: CDCO157_1846.
* Phosphoenolpyruvate => Pyruvate. Nucleoside triphosphate + Pyruvate <=> NDP + Phosphoenolpyruvate (R02320, EC 2.7.1.40). Catalysed by pyruvate kinase: CDCO157_2217, CDCO157_2399.
* (S)-Malate <=> Fumarate. (S)-Malate <=> Fumarate + H2O (R01082, EC 4.2.1.2). Catalysed by fumarate hydratase D: CDCO157_2216; fumarate hydratase, class I: CDCO157_0737, CDCO157_2155, CDCO157_4789; fumarate hydratase, class II: fumC (CDCO157_2154); fumarate hydratase E: CDCO157_3556.
* Fumarate => Succinate. Quinone + Succinate <=> Hydroquinone + Fumarate (R02164, EC 1.3.5.1). Catalysed by succinate dehydrogenase flavoprotein subunit: CDCO157_4821; succinate dehydrogenase iron-sulfur subunit: CDCO157_4820; succinate dehydrogenase subunit C: CDCO157_4819.
* (S)-Malate <=> Oxaloacetate. (S)-Malate + FAD <=> Oxaloacetate + FADH2 (R01257, EC 1.1.5.4). Catalysed by malate dehydrogenase (quinone): CDCO157_2862.
* (S)-Lactate => Pyruvate. (S)-Lactate + 2 Ferricytochrome c <=> Pyruvate + 2 Ferrocytochrome c + 2 H+ (R00196, EC 1.1.2.3). Catalysed by L-lactate dehydrogenase (cytochrome): lldD (CDCO157_4220).
* Ethanol <=> Acetaldehyde. Ethanol + NADP+ <=> Acetaldehyde + NADPH + H+ (R00746, EC 1.1.1.2). Catalysed by alcohol/geraniol dehydrogenase (NADP+): CDCO157_4925; alcohol dehydrogenase (NADP+): CDCO157_0368.
* Acetaldehyde <=> Acetyl-CoA. Acetaldehyde + CoA + NAD+ <=> Acetyl-CoA + NADH + H+ (R00228, EC 1.2.1.10). Catalysed by aldehyde dehydrogenase: CDCO157_3082; acetaldehyde dehydrogenase / alcohol dehydrogenase: CDCO157_1670; acetaldehyde dehydrogenase: CDCO157_0394.
* Acetaldehyde <=> Acetate. Acetaldehyde + NADP+ + H2O <=> Acetate + NADPH + H+ (R00711, EC 1.2.1.-). Catalysed by aldehyde dehydrogenase: CDCO157_4201.
* Ethanol <=> Acetaldehyde. Ethanol + NAD+ <=> Acetaldehyde + NADH + H+ (R00754, EC 1.1.1.1). Catalysed by S-(hydroxymethyl)glutathione dehydrogenase / alcohol dehydrogenase: CDCO157_0399; alcohol dehydrogenase: CDCO157_3080; acetaldehyde dehydrogenase / alcohol dehydrogenase: CDCO157_1670; alcohol dehydrogenase, propanol-preferring: CDCO157_1926; alcohol dehydrogenase: CDCO157_4203.
* (R)-S-Lactoylglutathione => (R)-Lactate. (R)-S-Lactoylglutathione + H2O <=> Glutathione + (R)-Lactate (R01736, EC 3.1.2.6). Catalysed by hydroxyacylglutathione hydrolase: CDCO157_0207, CDCO157_0986.
* (R)-Lactaldehyde <=> Methylglyoxal. (R)-Lactaldehyde + NAD+ <=> Methylglyoxal + NADH + H+ (R02527, EC 1.1.1.79). Catalysed by glyoxylate/hydroxypyruvate reductase: CDCO157_1346.
* Methylglyoxal => Pyruvate. Methylglyoxal + NAD+ + H2O <=> Pyruvate + NADH + H+ (R00203, EC 1.2.1.22). Catalysed by lactaldehyde dehydrogenase / glycolaldehyde dehydrogenase: CDCO157_1865.
* (S)-Lactaldehyde => (S)-Lactate. (S)-Lactaldehyde + NAD+ + H2O <=> (S)-Lactate + NADH + H+ (R01446, EC 1.2.1.22). Catalysed by lactaldehyde dehydrogenase / glycolaldehyde dehydrogenase: CDCO157_1865.
* Methylglyoxal => (R)-Lactate. (R)-Lactate <=> Methylglyoxal + H2O (R09796, EC 4.2.1.130). Catalysed by D-lactate dehydratase / protein deglycase: CDCO157_2499.
* (R)-S-Lactoylglutathione <=> Methylglyoxal. (R)-S-Lactoylglutathione <=> Glutathione + Methylglyoxal (R02530, EC 4.4.1.5). Catalysed by lactoylglutathione lyase: CDCO157_2194.

Other genes on the map:
* CDCO157_4174: 2-hydroxyacid dehydrogenase [K00090; EC 1.1.1.79, 1.1.1.81, 1.1.1.215]
* CDCO157_1605: hypothetical protein [K29029; EC 5.3.2.2]
* [EC:4.2.1.2]

Compounds on the reference map, across all species:
Pyruvate; Acetyl-CoA; Acetate; Oxaloacetate; Succinate; Formate; Thiamin diphosphate; Phosphoenolpyruvate; Malonyl-CoA; Acetaldehyde; Fumarate; (S)-Malate; (S)-Lactate; Acetyl phosphate; (R)-Lactate; Acetoacetyl-CoA; (S)-Lactaldehyde; Ethanol; Methylglyoxal; (R)-Lactaldehyde; (R)-2-Hydroxybutane-1,2,4-tricarboxylate; (R)-2-Ethylmalate; alpha-Isopropylmalate; Acetylenedicarboxylate; (R)-S-Lactoylglutathione; 2-Hydroxyethylenedicarboxylate; 2-(alpha-Hydroxyethyl)thiamine diphosphate; Acetyl adenylate; 2-Propylmalate; Enzyme N6-(lipoyl)lysine; Enzyme N6-(dihydrolipoyl)lysine; [Dihydrolipoyllysine-residue acetyltransferase] S-acetyldihydrolipoyllysine

Modules complete in this genome:
* Phosphate acetyltransferase-acetate kinase pathway, acetyl-CoA => acetate (M00579)
* CAM (Crassulacean acid metabolism), dark (M00168)
* Pyruvate oxidation, pyruvate => acetyl-CoA (M00307)

Related pathways:
* Glycolysis / Gluconeogenesis; Citrate cycle (TCA cycle); Fatty acid biosynthesis; Alanine, aspartate and glutamate metabolism; Glycine, serine and threonine metabolism; Valine, leucine and isoleucine biosynthesis; Lysine biosynthesis; Glyoxylate and dicarboxylate metabolism; Propanoate metabolism; Butanoate metabolism; Nicotinate and nicotinamide metabolism
